Phenylalanine metabolism - Klebsiella pneumoniae subsp. pneumoniae KPNIH27
KEGG pathway kpz00360
Organism: Klebsiella pneumoniae subsp. pneumoniae KPNIH27 (Prokaryotes > Bacteria > Enterobacteria > Klebsiella)
Projected from a reference pathway through KEGG orthologs, so not all of it need apply to this organism.
Only part of this genome's gene assignments is listed here.
Class: Metabolism > Amino acid metabolism

## Reactions
* trans-3-Hydroxycinnamate => trans-2,3-Dihydroxycinnamate. trans-3-Hydroxycinnamate + Oxygen + NADH + H+ <=> trans-2,3-Dihydroxycinnamate + H2O + NAD+ (R06787, EC 1.14.13.127). Catalysed by 3-(3-hydroxy-phenyl)propionate hydroxylase: mhpA (KPNIH27_14865).
* trans-2,3-Dihydroxycinnamate => 2-Hydroxy-6-ketononatrienedioate. trans-2,3-Dihydroxycinnamate + Oxygen <=> 2-Hydroxy-6-ketononatrienedioate (R06788, EC 1.13.11.16). Catalysed by 2,3-dihydroxyphenylpropionate 1,2-dioxygenase: mhpB (KPNIH27_14860).
* 2-Hydroxy-2,4-pentadienoate => 4-Hydroxy-2-oxopentanoate. 2-Hydroxy-2,4-pentadienoate + H2O <=> 4-Hydroxy-2-oxopentanoate (R02601, EC 4.2.1.80). Catalysed by 2-keto-4-pentenoate hydratase: KPNIH27_14850.
* Acetaldehyde <=> Acetyl-CoA. Acetaldehyde + CoA + NAD+ <=> Acetyl-CoA + NADH + H+ (R00228, EC 1.2.1.10). Catalysed by acetaldehyde dehydrogenase: KPNIH27_14845.
* Phenylacetic acid => Phenylacetyl-CoA. ATP + Phenylacetic acid + CoA <=> AMP + Diphosphate + Phenylacetyl-CoA (R02539, EC 6.2.1.30). Catalysed by phenylacetate-CoA ligase: KPNIH27_11600.
* Phenylacetyl-CoA => 2-(1,2-Epoxy-1,2-dihydrophenyl)acetyl-CoA. Phenylacetyl-CoA + Oxygen + NADPH + H+ <=> 2-(1,2-Epoxy-1,2-dihydrophenyl)acetyl-CoA + H2O + NADP+ (R09838, EC 1.14.13.149). Catalysed by ring-1,2-phenylacetyl-CoA epoxidase subunit PaaA: paaA (KPNIH27_11550); ring-1,2-phenylacetyl-CoA epoxidase subunit PaaB: paaB (KPNIH27_11555); ring-1,2-phenylacetyl-CoA epoxidase subunit PaaD: KPNIH27_11565.
* 2-(1,2-Epoxy-1,2-dihydrophenyl)acetyl-CoA <=> 2-Oxepin-2(3H)-ylideneacetyl-CoA (R09837, EC 5.3.3.18). Catalysed by 2-(1,2-epoxy-1,2-dihydrophenyl)acetyl-CoA isomerase: KPNIH27_11580.
* 3-Oxo-5,6-dehydrosuberyl-CoA => 5-Carboxy-2-pentenoyl-CoA. 3-Oxo-5,6-dehydrosuberyl-CoA + CoA <=> 5-Carboxy-2-pentenoyl-CoA + Acetyl-CoA (R09839, EC 2.3.1.223). Catalysed by 2-(1,2-epoxy-1,2-dihydrophenyl)acetyl-CoA isomerase: KPNIH27_11580.
* 5-Carboxy-2-pentenoyl-CoA => (3S)-3-Hydroxyadipyl-CoA. 5-Carboxy-2-pentenoyl-CoA + H2O <=> (3S)-3-Hydroxyadipyl-CoA (R06942, EC 4.2.1.17). Catalysed by enoyl-CoA hydratase: KPNIH27_11575.
* 3-(2,3-Dihydroxyphenyl)propanoate => 2-Hydroxy-6-oxonona-2,4-diene-1,9-dioate. 3-(2,3-Dihydroxyphenyl)propanoate + Oxygen <=> 2-Hydroxy-6-oxonona-2,4-diene-1,9-dioate (R04376, EC 1.13.11.16). Catalysed by 2,3-dihydroxyphenylpropionate 1,2-dioxygenase: mhpB.
* 3-(3-Hydroxyphenyl)propanoic acid => 3-(2,3-Dihydroxyphenyl)propanoate. 3-(3-Hydroxyphenyl)propanoic acid + Oxygen + NADH + H+ <=> 3-(2,3-Dihydroxyphenyl)propanoate + H2O + NAD+ (R06786, EC 1.14.13.127). Catalysed by 3-(3-hydroxy-phenyl)propionate hydroxylase: mhpA.
* Phenyllactate <=> Phenylpyruvate. Phenyllactate + NAD+ <=> Phenylpyruvate + NADH + H+ (R01370, EC 1.1.1.237). Catalysed by hydroxycarboxylate dehydrogenase B: KPNIH27_14700.
* Phenylpyruvate <=> L-Phenylalanine. L-Phenylalanine + 2-Oxoglutarate <=> Phenylpyruvate + L-Glutamate (R00694, EC 2.6.1.1, 2.6.1.57, 2.6.1.9). Catalysed by aspartate aminotransferase: KPNIH27_08670; histidinol-phosphate aminotransferase: KPNIH27_16930, KPNIH27_29495; aromatic-amino-acid transaminase: KPNIH27_01485, KPNIH27_11290.
* Phenylacetaldehyde <=> Phenylacetic acid. Phenylacetaldehyde + NAD+ + H2O <=> Phenylacetic acid + NADH + H+ (R02536, EC 1.2.1.39). Catalysed by phenylacetaldehyde dehydrogenase: KPNIH27_06305, KPNIH27_11475.
* L-Phenylalanine => N-Acetyl-L-phenylalanine. Acetyl-CoA + L-Phenylalanine <=> CoA + N-Acetyl-L-phenylalanine (R00693, EC 2.3.1.53). Catalysed by L-phenylalanine/L-methionine N-acetyltransferase: KPNIH27_23640.
* L-Phenylalanine => 2-Phenylacetamide. L-Phenylalanine + Oxygen <=> 2-Phenylacetamide + CO2 (R00698, EC 1.11.1.21). Catalysed by catalase-peroxidase: KPNIH27_13320.
* Phenethylamine <=> Phenylacetaldehyde. Phenethylamine + Oxygen + H2O <=> Phenylacetaldehyde + Ammonia + Hydrogen peroxide (R02613, EC 1.4.3.21). Catalysed by primary-amine oxidase: tynA (KPNIH27_11540).
* Phenyllactate <=> Phenylpyruvate. Phenyllactate + NADP+ <=> Phenylpyruvate + NADPH + H+ (R01371, EC 1.1.1.237). Catalysed by hydroxycarboxylate dehydrogenase B: KPNIH27_14700.
* Phenylethyl alcohol <=> Phenylacetaldehyde. Phenylethyl alcohol + NAD+ <=> Phenylacetaldehyde + NADH + H+ (R02611, EC 1.1.1.90). Catalysed by aryl-alcohol dehydrogenase: KPNIH27_13985.

## Modules complete in this genome
* Trans-cinnamate degradation, trans-cinnamate => acetyl-CoA (M00545)
